Pathway: Carbon metabolism - Xanthomonas oryzae pv. oryzae MAFF 311018
KEGG pathway xom01200
Organism: Xanthomonas oryzae pv. oryzae MAFF 311018 (Prokaryotes > Bacteria > other Gammaproteobacteria > Xanthomonas)
Projected from a reference pathway through KEGG orthologs, so not all of it need apply to this organism.
Class: Pathway map

Carbon metabolism is the most basic aspect of life. This map presents an overall view of central carbon metabolism, where the number of carbons is shown for each compound denoted by a circle, excluding a cofactor (CoA, CoM, THF, or THMPT) that is replaced by an asterisk. The map contains carbon utilization pathways of glycolysis (map00010), pentose phosphate pathway (map00030), and citrate cycle (map00020), and six known carbon fixation pathways (map00710 and map00720) as well as some pathways of methane metabolism (map00680). The six carbon fixation pathways are: (1) reductive pentose phosphate cycle (Calvin cycle) in plants and cyanobacteria that perform oxygenic photosynthesis, (2) reductive citrate cycle in photosynthetic green sulfur bacteria and some chemolithoautotrophs, (3) 3-hydroxypropionate bi-cycle in photosynthetic green nonsulfur bacteria, two variants of 4-hydroxybutyrate pathways in Crenarchaeota called (4) hydroxypropionate-hydroxybutyrate cycle and (5) dicarboxylate-hydroxybutyrate cycle, and (6) reductive acetyl-CoA pathway in methanogenic bacteria.

Pentose phosphate pathway (Pentose phosphate cycle) (module M00004, complete in this genome)
1. beta-D-Glucose 6-phosphate => D-Glucono-1,5-lactone 6-phosphate. beta-D-Glucose 6-phosphate + NADP+ <=> D-Glucono-1,5-lactone 6-phosphate + NADPH + H+ (R02736, EC 1.1.1.363, 1.1.1.49). Catalysed by glucose-6-phosphate 1-dehydrogenase: XOO0432, XOO2191. Alternatively: beta-D-Glucose 6-phosphate + NAD+ <=> D-Glucono-1,5-lactone 6-phosphate + NADH + H+ (R10907, EC 1.1.1.363). Catalysed by glucose-6-phosphate 1-dehydrogenase: XOO0432, XOO2191.
2. D-Glucono-1,5-lactone 6-phosphate => 6-Phospho-D-gluconate. D-Glucono-1,5-lactone 6-phosphate + H2O <=> 6-Phospho-D-gluconate (R02035, EC 3.1.1.31). Catalysed by 6-phosphogluconolactonase: XOO2193.
3. 6-Phospho-D-gluconate => D-Ribulose 5-phosphate. 6-Phospho-D-gluconate + NADP+ <=> D-Ribulose 5-phosphate + CO2 + NADPH + H+ (R01528, EC 1.1.1.44). Catalysed by 6-phosphogluconate dehydrogenase: XOO3717. Alternatively: 6-Phospho-D-gluconate + NAD+ <=> D-Ribulose 5-phosphate + CO2 + NADH + H+ (R10221, EC 1.1.1.343). Catalysed by 6-phosphogluconate dehydrogenase: XOO3717.
4. D-Ribulose 5-phosphate <=> D-Xylulose 5-phosphate (R01529, EC 5.1.3.1). Catalysed by ribulose-phosphate 3-epimerase: XOO3827.
5. From the product of step 3: D-Ribulose 5-phosphate <=> D-Ribose 5-phosphate. D-Ribose 5-phosphate <=> D-Ribulose 5-phosphate (R01056, EC 5.3.1.6). Catalysed by ribose 5-phosphate isomerase A: XOO1023; ribose 5-phosphate isomerase B: XOO0240.
6. D-Ribose 5-phosphate + D-Xylulose 5-phosphate <=> Sedoheptulose 7-phosphate + D-Glyceraldehyde 3-phosphate. Sedoheptulose 7-phosphate + D-Glyceraldehyde 3-phosphate <=> D-Ribose 5-phosphate + D-Xylulose 5-phosphate (R01641, EC 2.2.1.1). Catalysed by transketolase: XOO1070.
7. Sedoheptulose 7-phosphate + D-Glyceraldehyde 3-phosphate <=> D-Erythrose 4-phosphate + D-Fructose 6-phosphate (R08575, EC 2.2.1.2). Catalysed by transaldolase: XOO3451.
8. D-Erythrose 4-phosphate + D-Xylulose 5-phosphate <=> D-Fructose 6-phosphate + D-Glyceraldehyde 3-phosphate. D-Fructose 6-phosphate + D-Glyceraldehyde 3-phosphate <=> D-Erythrose 4-phosphate + D-Xylulose 5-phosphate (R01067, EC 2.2.1.1). Catalysed by transketolase: XOO1070.
9. D-Fructose 6-phosphate <=> alpha-D-Glucose 6-phosphate. alpha-D-Glucose 6-phosphate <=> D-Fructose 6-phosphate (R13199, EC 5.3.1.9). Catalysed by glucose-6-phosphate isomerase: XOO2242.
10. alpha-D-Glucose 6-phosphate <=> beta-D-Glucose 6-phosphate (R02739, EC 5.3.1.9). Catalysed by glucose-6-phosphate isomerase: XOO2242.

Glycolysis (Embden-Meyerhof pathway), glucose => pyruvate (module M00001, complete in this genome)
1. alpha-D-Glucose => alpha-D-Glucose 6-phosphate. ATP + alpha-D-Glucose <=> ADP + alpha-D-Glucose 6-phosphate (R01786, EC 2.7.1.2). Catalysed by glucokinase: XOO1688, XOO2192.
2. alpha-D-Glucose 6-phosphate <=> D-Fructose 6-phosphate. Reaction R13199 (XOO2242), as in step 9 of module M00004.
3. D-Fructose 6-phosphate => D-Fructose 1,6-bisphosphate. ATP + D-Fructose 6-phosphate <=> ADP + D-Fructose 1,6-bisphosphate (R00756, EC 2.7.1.11). Catalysed by ATP-dependent phosphofructokinase / diphosphate-dependent phosphofructokinase: XOO0878.
4. D-Fructose 1,6-bisphosphate <=> Glycerone phosphate + D-Glyceraldehyde 3-phosphate (R01068, EC 4.1.2.13). Catalysed by fructose-bisphosphate aldolase, class I: XOO3212.
5. Glycerone phosphate <=> D-Glyceraldehyde 3-phosphate. D-Glyceraldehyde 3-phosphate <=> Glycerone phosphate (R01015, EC 5.3.1.1). Catalysed by triosephosphate isomerase (TIM): XOO3069.
6. D-Glyceraldehyde 3-phosphate <=> 3-Phospho-D-glyceroyl phosphate. D-Glyceraldehyde 3-phosphate + Orthophosphate + NAD+ <=> 3-Phospho-D-glyceroyl phosphate + NADH + H+ (R01061, EC 1.2.1.12). Catalysed by glyceraldehyde 3-phosphate dehydrogenase (phosphorylating): XOO1097.
7. 3-Phospho-D-glyceroyl phosphate <=> 3-Phospho-D-glycerate. ATP + 3-Phospho-D-glycerate <=> ADP + 3-Phospho-D-glyceroyl phosphate (R01512, EC 2.7.2.3). Catalysed by phosphoglycerate kinase: XOO3215.
8. 3-Phospho-D-glycerate <=> 2-Phospho-D-glycerate. 2-Phospho-D-glycerate <=> 3-Phospho-D-glycerate (R01518, EC 5.4.2.11). Catalysed by 2,3-bisphosphoglycerate-dependent phosphoglycerate mutase: XOO1362.
9. 2-Phospho-D-glycerate <=> Phosphoenolpyruvate. 2-Phospho-D-glycerate <=> Phosphoenolpyruvate + H2O (R00658, EC 4.2.1.11). Catalysed by enolase 1/2/3: XOO2814.
10. Phosphoenolpyruvate => Pyruvate. ATP + Pyruvate <=> ADP + Phosphoenolpyruvate (R00200, EC 2.7.1.40). Catalysed by pyruvate kinase: XOO3213.

Citrate cycle (TCA cycle, Krebs cycle) (module M00009, complete in this genome)
1. Acetyl-CoA + Oxaloacetate <=> Citrate. Citrate + CoA <=> Acetyl-CoA + H2O + Oxaloacetate (R00351, EC 2.3.3.1, 2.3.3.5). Catalysed by citrate synthase: XOO1051; 2-methylcitrate synthase: XOO0818.
2. Citrate => Isocitrate. Citrate <=> cis-Aconitate + H2O (R01325, EC 4.2.1.3). Catalysed by aconitate hydratase: XOO2720; aconitate hydratase 2 / 2-methylisocitrate dehydratase: XOO2717. Then: Isocitrate <=> cis-Aconitate + H2O (R01900, EC 4.2.1.3). Catalysed by aconitate hydratase: XOO2720; aconitate hydratase 2 / 2-methylisocitrate dehydratase: XOO2717. Alternatively: Citrate <=> Isocitrate (R01324, EC 4.2.1.3). Catalysed by aconitate hydratase: XOO2720; aconitate hydratase 2 / 2-methylisocitrate dehydratase: XOO2717.
3. Isocitrate => 2-Oxoglutarate. Isocitrate + NADP+ <=> Oxalosuccinate + NADPH + H+ (R01899, EC 1.1.1.42). Catalysed by isocitrate dehydrogenase: XOO3943. Then: Oxalosuccinate <=> 2-Oxoglutarate + CO2 (R00268, EC 1.1.1.42). Catalysed by isocitrate dehydrogenase: XOO3943. Alternatively: Isocitrate + NADP+ <=> 2-Oxoglutarate + CO2 + NADPH + H+ (R00267, EC 1.1.1.42). Catalysed by isocitrate dehydrogenase: XOO3943. Alternatively: Isocitrate + NAD+ <=> 2-Oxoglutarate + CO2 + NADH + H+ (R00709, EC 1.1.1.41). Catalysed by isocitrate dehydrogenase (NAD+): XOO0926.
4. 2-Oxoglutarate + Enzyme N6-(lipoyl)lysine => [Dihydrolipoyllysine-residue succinyltransferase] S-succinyldihydrolipoyllysine. 2-Oxoglutarate + Thiamin diphosphate <=> 3-Carboxy-1-hydroxypropyl-ThPP + CO2 (R00621, EC 1.2.4.2). Catalysed by 2-oxoglutarate dehydrogenase E1 component: XOO1925. Then: 3-Carboxy-1-hydroxypropyl-ThPP + Enzyme N6-(lipoyl)lysine <=> [Dihydrolipoyllysine-residue succinyltransferase] S-succinyldihydrolipoyllysine + Thiamin diphosphate (R03316, EC 1.2.4.2). Catalysed by 2-oxoglutarate dehydrogenase E1 component: XOO1925. Alternatively: 2-Oxoglutarate + Enzyme N6-(lipoyl)lysine <=> [Dihydrolipoyllysine-residue succinyltransferase] S-succinyldihydrolipoyllysine + CO2 (R01700, EC 1.2.4.2). Catalysed by 2-oxoglutarate dehydrogenase E1 component: XOO1925.
5. [Dihydrolipoyllysine-residue succinyltransferase] S-succinyldihydrolipoyllysine => Succinyl-CoA + Enzyme N6-(dihydrolipoyl)lysine. Succinyl-CoA + Enzyme N6-(dihydrolipoyl)lysine <=> CoA + [Dihydrolipoyllysine-residue succinyltransferase] S-succinyldihydrolipoyllysine (R02570, EC 2.3.1.61). Catalysed by 2-oxoglutarate dehydrogenase E2 component (dihydrolipoamide succinyltransferase): XOO1924.
6. Enzyme N6-(dihydrolipoyl)lysine => Enzyme N6-(lipoyl)lysine. Enzyme N6-(dihydrolipoyl)lysine + NAD+ <=> Enzyme N6-(lipoyl)lysine + NADH + H+ (R07618, EC 1.8.1.4). Catalysed by dihydrolipoyl dehydrogenase: XOO0658, XOO1923.
7. Succinyl-CoA <=> Succinate. ATP + Succinate + CoA <=> ADP + Orthophosphate + Succinyl-CoA (R00405, EC 6.2.1.5). Catalysed by succinyl-CoA synthetase alpha subunit: XOO1477; succinyl-CoA synthetase beta subunit: XOO1476.
8. Succinate <=> Fumarate. Quinone + Succinate <=> Hydroquinone + Fumarate (R02164, EC 1.3.5.1). Catalysed by succinate dehydrogenase flavoprotein subunit: XOO2186; succinate dehydrogenase iron-sulfur subunit: XOO2185; succinate dehydrogenase cytochrome b subunit: XOO2188; succinate dehydrogenase membrane anchor subunit: XOO2187.
9. Fumarate <=> (S)-Malate. (S)-Malate <=> Fumarate + H2O (R01082, EC 4.2.1.2). Catalysed by fumarate hydratase, class I: XOO2216; fumarate hydratase, class II: XOO1937.
10. (S)-Malate <=> Oxaloacetate. (S)-Malate + NAD+ <=> Oxaloacetate + NADH + H+ (R00342, EC 1.1.1.37). Catalysed by malate dehydrogenase: XOO0886.

Methylcitrate cycle (module M00982, complete in this genome)
1. Oxaloacetate + Propanoyl-CoA <=> 2-Methylcitrate. 2-Methylcitrate + CoA <=> Propanoyl-CoA + Oxaloacetate + H2O (R00931, EC 2.3.3.5). Catalysed by 2-methylcitrate synthase: XOO0818.
2. 2-Methylcitrate => 2-Methyl-trans-aconitate. 2-Methylcitrate <=> 2-Methyl-trans-aconitate + H2O (R11263, EC 4.2.1.117). Catalysed by 2-methylcitrate dehydratase (2-methyl-trans-aconitate forming): XOO0819.
3. 2-Methyl-trans-aconitate <=> (Z)-But-2-ene-1,2,3-tricarboxylate (R11264, EC 5.3.3.-). Catalysed by 2-methylaconitate isomerase: XOO0822.
4. (Z)-But-2-ene-1,2,3-tricarboxylate <=> (2S,3R)-3-Hydroxybutane-1,2,3-tricarboxylate. (2S,3R)-3-Hydroxybutane-1,2,3-tricarboxylate <=> (Z)-But-2-ene-1,2,3-tricarboxylate + H2O (R04425, EC 4.2.1.99). Catalysed by aconitate hydratase 2 / 2-methylisocitrate dehydratase: XOO2717; aconitate hydratase A / 2-methylisocitrate dehydratase: XOO2720.
5. (2S,3R)-3-Hydroxybutane-1,2,3-tricarboxylate <=> Succinate. (2S,3R)-3-Hydroxybutane-1,2,3-tricarboxylate <=> Pyruvate + Succinate (R00409, EC 4.1.3.30). Catalysed by methylisocitrate lyase: XOO0816.
6. Succinate <=> Fumarate. Reaction R02164 (XOO2186, XOO2185, XOO2188, XOO2187), as in step 8 of module M00009.
7. Fumarate <=> (S)-Malate. Reaction R01082 (XOO2216, XOO1937), as in step 9 of module M00009.
8. (S)-Malate <=> Oxaloacetate. Reaction R00342 (XOO0886), as in step 10 of module M00009.

Entner-Doudoroff pathway, glucose-6P => glyceraldehyde-3P + pyruvate (module M00008, complete in this genome)
1. beta-D-Glucose 6-phosphate => D-Glucono-1,5-lactone 6-phosphate. Reaction R02736 (XOO0432, XOO2191), as in step 1 of module M00004.
2. D-Glucono-1,5-lactone 6-phosphate => 6-Phospho-D-gluconate. Reaction R02035 (XOO2193), as in step 2 of module M00004.
3. 6-Phospho-D-gluconate => 2-Dehydro-3-deoxy-6-phospho-D-gluconate. 6-Phospho-D-gluconate <=> 2-Dehydro-3-deoxy-6-phospho-D-gluconate + H2O (R02036, EC 4.2.1.12). Catalysed by phosphogluconate dehydratase: XOO2194.
4. 2-Dehydro-3-deoxy-6-phospho-D-gluconate <=> D-Glyceraldehyde 3-phosphate + Pyruvate (R05605, EC 4.1.2.14). Catalysed by 2-dehydro-3-deoxyphosphogluconate aldolase / (4S)-4-hydroxy-2-oxoglutarate aldolase: XOO2195.

Glycine cleavage system (module M00621, complete in this genome)
1. Glycine + Lipoylprotein <=> [Protein]-S8-aminomethyldihydrolipoyllysine + CO2 (R03425, EC 1.4.4.2). Catalysed by glycine cleavage system P protein (glycine dehydrogenase): XOO3351.
2. [Protein]-S8-aminomethyldihydrolipoyllysine + Tetrahydrofolate <=> Dihydrolipoylprotein + 5,10-Methylenetetrahydrofolate + Ammonia (R04125, EC 2.1.2.10). Catalysed by glycine cleavage system T protein (aminomethyltransferase): XOO1697.
3. Dihydrolipoylprotein => Lipoylprotein. Dihydrolipoylprotein + NAD+ <=> Lipoylprotein + NADH + H+ (R03815, EC 1.8.1.4). Catalysed by dihydrolipoyl dehydrogenase: XOO0658, XOO1923.
4. From the substrate of step 2: Glycine + Tetrahydrofolate => Ammonia + 5,10-Methylenetetrahydrofolate. Glycine + Tetrahydrofolate + NAD+ <=> 5,10-Methylenetetrahydrofolate + Ammonia + CO2 + NADH + H+ (R01221, EC 1.4.1.27). Catalysed by glycine cleavage system P protein (glycine dehydrogenase): XOO3351; dihydrolipoyl dehydrogenase: XOO0658, XOO1923; glycine cleavage system T protein (aminomethyltransferase): XOO1697; glycine cleavage system H protein: XOO1698.

Reductive pentose phosphate cycle (Calvin cycle) (module M00165, partly present)
1. CO2 + D-Ribulose 1,5-bisphosphate => 3-Phospho-D-glycerate. Reaction R00024. No gene is listed for this step.
2. 3-Phospho-D-glycerate <=> 3-Phospho-D-glyceroyl phosphate. Reaction R01512 (XOO3215), as in step 7 of module M00001.
3. 3-Phospho-D-glyceroyl phosphate <=> D-Glyceraldehyde 3-phosphate. Reaction R01061 (XOO1097), as in step 6 of module M00001.
4. D-Glyceraldehyde 3-phosphate <=> Glycerone phosphate. Reaction R01015 (XOO3069), as in step 5 of module M00001.
5. D-Glyceraldehyde 3-phosphate + Glycerone phosphate <=> D-Fructose 1,6-bisphosphate. Reaction R01068 (XOO3212), as in step 4 of module M00001.
6. D-Fructose 1,6-bisphosphate => D-Fructose 6-phosphate. D-Fructose 1,6-bisphosphate + H2O <=> D-Fructose 6-phosphate + Orthophosphate (R00762, EC 3.1.3.11). Catalysed by fructose-1,6-bisphosphatase I: XOO0016.
7. D-Fructose 6-phosphate + D-Glyceraldehyde 3-phosphate <=> D-Erythrose 4-phosphate + D-Xylulose 5-phosphate. Reaction R01067 (XOO1070), as in step 8 of module M00004.
8. D-Erythrose 4-phosphate + Glycerone phosphate => Sedoheptulose 1,7-bisphosphate. Sedoheptulose 1,7-bisphosphate <=> Glycerone phosphate + D-Erythrose 4-phosphate (R01829, EC 4.1.2.13). Catalysed by fructose-bisphosphate aldolase, class I: XOO3212.
9. From the product of step 7: D-Erythrose 4-phosphate + D-Fructose 6-phosphate <=> Sedoheptulose 7-phosphate + D-Glyceraldehyde 3-phosphate. Reaction R08575 (XOO3451), as in step 7 of module M00004.
10. From the product of step 8: Sedoheptulose 1,7-bisphosphate => Sedoheptulose 7-phosphate. Reaction R01845. No gene is listed for this step.
11. Sedoheptulose 7-phosphate + D-Glyceraldehyde 3-phosphate <=> D-Ribose 5-phosphate + D-Xylulose 5-phosphate. Reaction R01641 (XOO1070), as in step 6 of module M00004.
12. D-Ribose 5-phosphate <=> D-Ribulose 5-phosphate. Reaction R01056 (XOO1023, XOO0240), as in step 5 of module M00004.
13. From the product of step 11: D-Xylulose 5-phosphate <=> D-Ribulose 5-phosphate. Reaction R01529 (XOO3827), as in step 4 of module M00004.
14. D-Ribulose 5-phosphate => D-Ribulose 1,5-bisphosphate. Reaction R01523. No gene is listed for this step.

Serine biosynthesis, glycerate-3P => serine (module M00020, partly present)
1. 3-Phospho-D-glycerate => 3-Phosphonooxypyruvate. 3-Phospho-D-glycerate + NAD+ <=> 3-Phosphonooxypyruvate + NADH + H+ (R01513, EC 1.1.1.95). Catalysed by D-3-phosphoglycerate dehydrogenase / 2-oxoglutarate reductase: XOO2012, XOO4321.
2. 3-Phosphonooxypyruvate => O-Phospho-L-serine. O-Phospho-L-serine + 2-Oxoglutarate <=> 3-Phosphonooxypyruvate + L-Glutamate (R04173, EC 2.6.1.52). Catalysed by phosphoserine aminotransferase: XOO2268.
3. O-Phospho-L-serine => L-Serine. Reaction R00582. No gene is listed for this step.

C4-dicarboxylic acid cycle, NADP - malic enzyme type (module M00172, partly present)
1. Phosphoenolpyruvate => Oxaloacetate. Orthophosphate + Oxaloacetate <=> H2O + Phosphoenolpyruvate + CO2 (R00345, EC 4.1.1.31). Catalysed by phosphoenolpyruvate carboxylase: XOO3578.
2. Oxaloacetate <=> (S)-Malate. Reaction R00343. No gene is listed for this step.
3. (S)-Malate <=> Pyruvate + CO2. (S)-Malate + NADP+ <=> Pyruvate + CO2 + NADPH + H+ (R00216, EC 1.1.1.40). Catalysed by malate dehydrogenase (oxaloacetate-decarboxylating)(NADP+): XOO1015.
4. Pyruvate => Phosphoenolpyruvate. Reaction R00206. No gene is listed for this step.

Further reactions
- Acetyl-CoA => Malonyl-CoA. ATP + Acetyl-CoA + HCO3- <=> ADP + Orthophosphate + Malonyl-CoA (R00742, EC 6.4.1.2). Catalysed by acetyl-CoA carboxylase, biotin carboxylase subunit: XOO0520; acetyl-CoA carboxylase carboxyl transferase subunit alpha: XOO1851; acetyl-CoA carboxylase carboxyl transferase subunit beta: XOO3078; acetyl-CoA carboxylase biotin carboxyl carrier protein: XOO0522.
- 3-Hydroxypropionyl-CoA => Propenoyl-CoA. 3-Hydroxypropionyl-CoA <=> Propenoyl-CoA + H2O (R03045, EC 4.2.1.17). Catalysed by 3-hydroxyacyl-CoA dehydrogenase / enoyl-CoA hydratase / 3-hydroxybutyryl-CoA epimerase: XOO1744.
- Crotonoyl-CoA <=> (S)-3-Hydroxybutanoyl-CoA. (S)-3-Hydroxybutanoyl-CoA <=> Crotonoyl-CoA + H2O (R03026, EC 4.2.1.150, 4.2.1.17). Catalysed by short-chain-enoyl-CoA hydratase: XOO2323; 3-hydroxyacyl-CoA dehydrogenase / enoyl-CoA hydratase / 3-hydroxybutyryl-CoA epimerase: XOO1744.
- (S)-3-Hydroxybutanoyl-CoA <=> Acetoacetyl-CoA. (S)-3-Hydroxybutanoyl-CoA + NAD+ <=> Acetoacetyl-CoA + NADH + H+ (R01975, EC 1.1.1.35). Catalysed by 3-hydroxyacyl-CoA dehydrogenase / enoyl-CoA hydratase / 3-hydroxybutyryl-CoA epimerase: XOO1744; 3-hydroxyacyl-CoA dehydrogenase: XOO2395.
- Acetoacetyl-CoA <=> Acetyl-CoA. 2 Acetyl-CoA <=> CoA + Acetoacetyl-CoA (R00238, EC 2.3.1.9). Catalysed by acetyl-CoA C-acetyltransferase: XOO1778, XOO3858.
- Pyruvate => Phosphoenolpyruvate. ATP + Pyruvate + H2O <=> AMP + Phosphoenolpyruvate + Orthophosphate (R00199, EC 2.7.9.2). Catalysed by pyruvate, water dikinase: XOO2079.
- Acetoacetyl-CoA <=> (R)-3-Hydroxybutanoyl-CoA. (R)-3-Hydroxybutanoyl-CoA + NADP+ <=> Acetoacetyl-CoA + NADPH + H+ (R01977, EC 1.1.1.36). Catalysed by acetoacetyl-CoA reductase: XOO1000, XOO2573.
- Hydrogen peroxide => Oxygen. 2 Hydrogen peroxide <=> Oxygen + 2 H2O (R00009, EC 1.11.1.6). Catalysed by catalase: XOO0379, XOO0410, XOO3220.
- Glycine => L-Serine. 5,10-Methylenetetrahydrofolate + Glycine + H2O <=> Tetrahydrofolate + L-Serine (R00945, EC 2.1.2.1). Catalysed by glycine hydroxymethyltransferase: XOO3639.
- Acetate => Acetyl-CoA. ATP + Acetate + CoA <=> AMP + Diphosphate + Acetyl-CoA (R00235, EC 6.2.1.1). Catalysed by acetyl-CoA synthetase: XOO4280.
- 10-Formyltetrahydrofolate => 5,10-Methenyltetrahydrofolate. 5,10-Methenyltetrahydrofolate + H2O <=> 10-Formyltetrahydrofolate + H+ (R01655, EC 3.5.4.9). Catalysed by methylenetetrahydrofolate dehydrogenase (NADP+) / methenyltetrahydrofolate cyclohydrolase: XOO2061.
- 5,10-Methenyltetrahydrofolate => 5,10-Methylenetetrahydrofolate. 5,10-Methylenetetrahydrofolate + NADP+ <=> 5,10-Methenyltetrahydrofolate + NADPH (R01220, EC 1.5.1.5). Catalysed by methylenetetrahydrofolate dehydrogenase (NADP+) / methenyltetrahydrofolate cyclohydrolase: XOO2061.
- 5,10-Methylenetetrahydrofolate => 5-Methyltetrahydrofolate. 5-Methyltetrahydrofolate + NAD+ <=> 5,10-Methylenetetrahydrofolate + NADH + H+ (R07168, EC 1.5.1.54). Catalysed by methylenetetrahydrofolate reductase (NADH): XOO3591, XOO4089.
- 3-Oxopropanoate => Acetyl-CoA. 3-Oxopropanoate + CoA + NAD+ <=> Acetyl-CoA + CO2 + NADH + H+ (R00705, EC 1.2.1.18, 1.2.1.27). Catalysed by malonate-semialdehyde dehydrogenase (acetylating) / methylmalonate-semialdehyde dehydrogenase: XOO1738.
- 3-Oxopropanoate => Acetyl-CoA. 3-Oxopropanoate + CoA + NADP+ <=> Acetyl-CoA + CO2 + NADPH + H+ (R00706, EC 1.2.1.18). Catalysed by malonate-semialdehyde dehydrogenase (acetylating) / methylmalonate-semialdehyde dehydrogenase: XOO1738.
- 2-Dehydro-3-deoxy-D-gluconate => 2-Dehydro-3-deoxy-6-phospho-D-gluconate. ATP + 2-Dehydro-3-deoxy-D-gluconate <=> ADP + 2-Dehydro-3-deoxy-6-phospho-D-gluconate (R01541, EC 2.7.1.45). Catalysed by 2-dehydro-3-deoxygluconokinase: XOO0027.
- O-Acetyl-L-serine + Hydrogen sulfide => L-Cysteine. O-Acetyl-L-serine + Hydrogen sulfide <=> L-Cysteine + Acetate (R00897, EC 2.5.1.47). Catalysed by cysteine synthase: XOO0688, XOO3209.
- D-Ribose 5-phosphate <=> 5-Phospho-alpha-D-ribose 1-diphosphate. ATP + D-Ribose 5-phosphate <=> AMP + 5-Phospho-alpha-D-ribose 1-diphosphate (R01049, EC 2.7.6.1). Catalysed by ribose-phosphate pyrophosphokinase: XOO3405.
- Pyruvate => Acetyl-CoA. Pyruvate + CoA + NAD+ <=> Acetyl-CoA + CO2 + NADH + H+ (R00209, EC 1.2.1.104). Catalysed by pyruvate dehydrogenase E1 component: XOO4010; dihydrolipoyl dehydrogenase: XOO0658, XOO1923; pyruvate dehydrogenase E2 component (dihydrolipoyllysine-residue acetyltransferase): XOO0656.
- Crotonoyl-CoA => Butanoyl-CoA. Butanoyl-CoA + NAD+ <=> Crotonoyl-CoA + NADH + H+ (R01171, EC 1.3.1.44). Catalysed by enoyl-[acyl-carrier protein] reductase / trans-2-enoyl-CoA reductase (NAD+): XOO0026.
- 2-Oxoglutarate => Succinyl-CoA. 2-Oxoglutarate + CoA + NAD+ <=> Succinyl-CoA + CO2 + NADH + H+ (R08549, EC 1.2.1.105). Catalysed by 2-oxoglutarate dehydrogenase E1 component: XOO1925; dihydrolipoyl dehydrogenase: XOO0658, XOO1923; 2-oxoglutarate dehydrogenase E2 component (dihydrolipoamide succinyltransferase): XOO1924.
- alpha-D-Glucose 6-phosphate <=> beta-D-Fructose 6-phosphate (R02740, EC 5.3.1.9). Catalysed by glucose-6-phosphate isomerase: XOO2242.
- L-Serine => Ammonia + Pyruvate. L-Serine <=> Pyruvate + Ammonia (R00220, EC 4.3.1.17, 4.3.1.19). Catalysed by L-serine dehydratase: XOO1719; threonine dehydratase: XOO0209, XOO0862.
- D-Gluconic acid => 6-Phospho-D-gluconate. ATP + D-Gluconic acid <=> ADP + 6-Phospho-D-gluconate (R01737, EC 2.7.1.12). Catalysed by gluconokinase: XOO0304.
- Formaldehyde => Formate. S-Formylglutathione + H2O <=> Formate + Glutathione (R00527, EC 3.1.2.12). Catalysed by S-formylglutathione hydrolase: XOO3645.
- Formaldehyde => Formate. Glutathione + Formaldehyde <=> S-(Hydroxymethyl)glutathione (R06982, EC 4.4.1.22). Catalysed by S-(hydroxymethyl)glutathione synthase: XOO3646.
- Formaldehyde => Formate. S-(Hydroxymethyl)glutathione + NAD+ <=> S-Formylglutathione + NADH + H+ (R06983, EC 1.1.1.284). Catalysed by S-(hydroxymethyl)glutathione dehydrogenase / alcohol dehydrogenase: XOO3647.
- D-Glucono-1,5-lactone => D-Gluconic acid. D-Glucono-1,5-lactone + H2O <=> D-Gluconic acid (R01519, EC 3.1.1.17). Catalysed by gluconolactonase: XOO4033.

Modules complete in this genome
- Citrate cycle, first carbon oxidation, oxaloacetate => 2-oxoglutarate (M00010)
- Citrate cycle, second carbon oxidation, 2-oxoglutarate => oxaloacetate (M00011)
- Glycolysis, core module involving three-carbon compounds (M00002)
- Pentose phosphate pathway (Pentose phosphate cycle) (M00004)
- PRPP biosynthesis, ribose-5P => PRPP (M00005)
- Pentose phosphate pathway, oxidative phase, glucose-6P => ribulose-5P (M00006)
- Glycolysis (Embden-Meyerhof pathway), glucose => pyruvate (M00001)
- Pentose phosphate pathway, non-oxidative phase, fructose-6P => ribose-5P (M00007)
- Entner-Doudoroff pathway, glucose-6P => glyceraldehyde-3P + pyruvate (M00008)
- Citrate cycle (TCA cycle, Krebs cycle) (M00009)
- Glycine cleavage system (M00621)
- CAM (Crassulacean acid metabolism), dark (M00168)
- Pyruvate oxidation, pyruvate => acetyl-CoA (M00307)
- Methylcitrate cycle (M00982)
